AGORA 1.03 Paraprevotella xylaniphila YIT 11841: Purine synthesis
Organism: Paraprevotella xylaniphila YIT 11841
12 reactions and 11 genes.

1. adenylsuccinate lyase (ADSL1r), EC 4.3.2.2
   N6-(1,2-Dicarboxyethyl)-AMP <-> AMP + Fumarate  (cytosol)
   Genes: 762982.3.peg.911

2. adenylosuccinate lyase (ADSL2r), EC 4.3.2.2
   (S)-2-[5-Amino-1-(5-phospho-D-ribosyl)imidazole-4-carboxamido]succinate <-> 5-Amino-1-(5-Phospho-D-ribosyl)imidazole-4-carboxamide + Fumarate  (cytosol)
   Genes: 762982.3.peg.911

3. Phosphoribosylaminoimidazolecarboxamide Formyltransferase (AICART), EC 2.1.2.3
   10-Formyltetrahydrofolate + 5-Amino-1-(5-Phospho-D-ribosyl)imidazole-4-carboxamide <-> 5-Formamido-1-(5-phospho-D-ribosyl)imidazole-4-carboxamide + 5,6,7,8-Tetrahydrofolate  (cytosol)
   Genes: 762982.3.peg.2757

4. IMP Cyclohydrolase (IMPC), EC 2.1.2.3, 3.5.4.10
   H2O + IMP <-> 5-Formamido-1-(5-phospho-D-ribosyl)imidazole-4-carboxamide  (cytosol)
   Genes: 762982.3.peg.2757

5. Glutamine Phosphoribosyldiphosphate Amidotransferase (GLUPRT), EC 2.4.2.14
   L-glutamine + H2O + 5-Phospho-alpha-D-ribose 1-diphosphate -> L-glutamate(1-) + Diphosphate + 5-Phospho-beta-D-ribosylamine  (cytosol)
   Genes: 762982.3.peg.2708 or 762982.3.peg.3003

6. phosphoribosylglycinamide synthetase (PRAGS)
   ATP + Glycine + 5-Phospho-beta-D-ribosylamine -> ADP + N1-(5-Phospho-D-ribosyl)glycinamide + H+ + phosphate  (cytosol)
   Genes: 762982.3.peg.1892

7. phosphoribosylglycinamide formyltransferase, irreversible (GARFTi)
   10-Formyltetrahydrofolate + N1-(5-Phospho-D-ribosyl)glycinamide -> N2-Formyl-N1-(5-phospho-D-ribosyl)glycinamide + H+ + 5,6,7,8-Tetrahydrofolate  (cytosol)
   Genes: 762982.3.peg.582

8. Phosphoribosylformylglycinamidine Synthase (PRFGS), EC 6.3.5.3
   ATP + N2-Formyl-N1-(5-phospho-D-ribosyl)glycinamide + L-glutamine + H2O -> ADP + 2-(Formamido)-N1-(5-phospho-D-ribosyl)acetamidine + L-glutamate(1-) + H+ + phosphate  (cytosol)
   Genes: 762982.3.peg.1172

9. phosphoribosylaminoimidazole synthase (PRAIS), EC 6.3.3.1
   ATP + 2-(Formamido)-N1-(5-phospho-D-ribosyl)acetamidine -> ADP + 5-amino-1-(5-phospho-D-ribosyl)imidazole + 2 H+ + phosphate  (cytosol)
   Genes: 762982.3.peg.429

10. Phosphoribosylaminoimidazole carboxylase (AIRC4)
   5-amino-1-(5-phospho-D-ribosyl)imidazole + ATP + Bicarbonate -> 5-amino-1-(5-phospho-D-ribosyl)imidazole-4-carboxylate + ADP + H+ + phosphate  (cytosol)
   Genes: 762982.3.peg.1372

11. phosphoribosylaminoimidazolesuccinocarboxamide synthase (PRASCSi), EC 6.3.2.6
   5-amino-1-(5-phospho-D-ribosyl)imidazole-4-carboxylate + L-aspartate(1-) + ATP -> (S)-2-[5-Amino-1-(5-phospho-D-ribosyl)imidazole-4-carboxamido]succinate + ADP + H+ + phosphate  (cytosol)
   Genes: 762982.3.peg.435

12. GAR transformylase-T (GART), EC 2.1.2, 2.1.2.-
   ATP + Formate + N1-(5-Phospho-D-ribosyl)glycinamide -> ADP + N2-Formyl-N1-(5-phospho-D-ribosyl)glycinamide + H+ + phosphate  (cytosol)
   Genes: g.3278.peg.2916